Model Exported from COBRA Toolbox (emilpaulitz/PCM): MetaCyc:heme b biosynthesis I (aerobic)
Organism: Arabidopsis thaliana
4 reactions and 9 genes.

- 3 O2, oxygen + Protoporphyrinogen_IX -> 3 Hydrogen peroxide + Protoporphyrin in the chloroplast. protoporphyrinogen-IX:oxygen oxidoreductase (EC 1.3.3.4), encoded by HYC85_024745 or lcl_JACBKZ010000012.1_prot_KAF5937239.1_704.
- Protoporphyrin + Fe2+ <-> 2 H+, proton + Heme in the chloroplast. protoheme ferro-lyase (protoporphyrin-forming) (EC 4.98.1.1), encoded by FC1 or FC2.
- 4 H+, proton + Uroporphyrinogen_III -> 4 CO2, carbon dioxide + Coproporphyrinogen_III in the chloroplast. uroporphyrinogen III decarboxylase d0 (EC 4.1.1.37), encoded by HYC85_013728 or HYC85_014586 or lcl_JACBKZ010000006.1_prot_KAF5947771.1_615.
- O2, oxygen + 2 H+, proton + Coproporphyrinogen_III -> 2 H2O, water + 2 CO2, carbon dioxide + Protoporphyrinogen_IX in the chloroplast. coproporphyrinogen III oxidase d0 (EC 1.3.3.3), encoded by HYC85_018800 or lcl_JACBKZ010000008.1_prot_KAF5944723.1_1416.

Genes: HYC85_024745, lcl_JACBKZ010000012.1_prot_KAF5937239.1_704, HYC85_013728, HYC85_014586, lcl_JACBKZ010000006.1_prot_KAF5947771.1_615, HYC85_018800, lcl_JACBKZ010000008.1_prot_KAF5944723.1_1416, FC1, FC2